Purine synthesis in Clostridium citroniae WAL-17108
Subsystem of AGORA 1.03 Clostridium citroniae WAL-17108, a genome-scale metabolic model of Clostridium citroniae WAL-17108. It holds 11 reactions and 11 genes.

1. adenylsuccinate lyase, EC 4.3.2.2
   N6-(1,2-Dicarboxyethyl)-AMP ⇌ AMP + Fumarate  (cytosol)
   Genes: 742733.3.peg.3552

2. adenylosuccinate lyase, EC 4.3.2.2
   (S)-2-[5-Amino-1-(5-phospho-D-ribosyl)imidazole-4-carboxamido]succinate ⇌ 5-Amino-1-(5-Phospho-D-ribosyl)imidazole-4-carboxamide + Fumarate  (cytosol)
   Genes: 742733.3.peg.3552

3. Phosphoribosylaminoimidazolecarboxamide Formyltransferase, EC 2.1.2.3
   10-Formyltetrahydrofolate + 5-Amino-1-(5-Phospho-D-ribosyl)imidazole-4-carboxamide ⇌ 5-Formamido-1-(5-phospho-D-ribosyl)imidazole-4-carboxamide + 5,6,7,8-Tetrahydrofolate  (cytosol)
   Genes: 742733.3.peg.137

4. IMP Cyclohydrolase, EC 2.1.2.3, 3.5.4.10
   H2O + IMP ⇌ 5-Formamido-1-(5-phospho-D-ribosyl)imidazole-4-carboxamide  (cytosol)
   Genes: 742733.3.peg.138

5. Glutamine Phosphoribosyldiphosphate Amidotransferase, EC 2.4.2.14
   L-glutamine + H2O + 5-Phospho-alpha-D-ribose 1-diphosphate → L-glutamate(1-) + Diphosphate + 5-Phospho-beta-D-ribosylamine  (cytosol)
   Genes: 742733.3.peg.3494 or 742733.3.peg.3551

6. phosphoribosylglycinamide synthetase
   ATP + Glycine + 5-Phospho-beta-D-ribosylamine → ADP + N1-(5-Phospho-D-ribosyl)glycinamide + H+ + phosphate  (cytosol)
   Genes: 742733.3.peg.859

7. phosphoribosylglycinamide formyltransferase, irreversible
   10-Formyltetrahydrofolate + N1-(5-Phospho-D-ribosyl)glycinamide → N2-Formyl-N1-(5-phospho-D-ribosyl)glycinamide + H+ + 5,6,7,8-Tetrahydrofolate  (cytosol)
   Genes: 742733.3.peg.860

8. Phosphoribosylformylglycinamidine Synthase, EC 6.3.5.3
   ATP + N2-Formyl-N1-(5-phospho-D-ribosyl)glycinamide + L-glutamine + H2O → ADP + 2-(Formamido)-N1-(5-phospho-D-ribosyl)acetamidine + L-glutamate(1-) + H+ + phosphate  (cytosol)
   Genes: 742733.3.peg.3468

9. phosphoribosylaminoimidazole synthase, EC 6.3.3.1
   ATP + 2-(Formamido)-N1-(5-phospho-D-ribosyl)acetamidine → ADP + 5-amino-1-(5-phospho-D-ribosyl)imidazole + 2 H+ + phosphate  (cytosol)
   Genes: 742733.3.peg.861

10. Phosphoribosylaminoimidazole carboxylase
   5-amino-1-(5-phospho-D-ribosyl)imidazole + ATP + Bicarbonate → 5-amino-1-(5-phospho-D-ribosyl)imidazole-4-carboxylate + ADP + H+ + phosphate  (cytosol)
   Genes: 742733.3.peg.862

11. phosphoribosylaminoimidazolesuccinocarboxamide synthase, EC 6.3.2.6
   5-amino-1-(5-phospho-D-ribosyl)imidazole-4-carboxylate + L-aspartate(1-) + ATP → (S)-2-[5-Amino-1-(5-phospho-D-ribosyl)imidazole-4-carboxamido]succinate + ADP + H+ + phosphate  (cytosol)
   Genes: 742733.3.peg.3550